One subsystem of Treponema_bryantii_NK4A124_[TrebryNK4A124_FD] (thh32/MiMiC2), a genome-scale metabolic model of Treponema bryantii NK4A124: 5 reactions and 2 genes.

1. L-Phenylalanine:2-oxoglutarate aminotransferase, EC 2.6.1.1, 2.6.1.57, 2.6.1.27
   2-Oxoglutarate + L-Phenylalanine <-> L-Glutamate + Phenylpyruvate  (cytosol)
   Genes: scaffold00004_81710_80571
   MetaNetX MNXR102631

2. L-Tyrosine:2-oxoglutarate aminotransferase, EC 2.6.1.1
   2-Oxoglutarate + L-Tyrosine <-> L-Glutamate + p-hydroxyphenylpyruvate  (cytosol)
   Genes: scaffold00004_81710_80571
   KEGG R00734; MetaNetX MNXR105000

3. L-Histidinol:NAD+ oxidoreductase, EC 1.1.1.23
   H2O + 2 NAD + L-Histidinol -> 3 H+ + 2 NADH + L-Histidine  (cytosol)
   Genes: scaffold00001_308203_306905
   KEGG R01158; MetaNetX MNXR100587

4. L-Histidinol:NAD+ oxidoreductase, EC 1.1.1.23
   NAD + L-Histidinol <-> H+ + NADH + L-Histidinal  (cytosol)
   Genes: scaffold00001_308203_306905
   KEGG R03012; MetaNetX MNXR107887

5. L-Histidinal:NAD+ oxidoreductase, EC 1.1.1.23
   H2O + NAD + L-Histidinal -> 2 H+ + NADH + L-Histidine  (cytosol)
   Genes: scaffold00001_308203_306905
   KEGG R01163; MetaNetX MNXR106847

Subsystem: L-histidine biosynthesis